Rhodosporidium toruloides-GEM_v1.3.0 (SysBioChalmers/MESBcourse): Fatty acid elongation
Organism: Rhodotorula toruloides NP11
49 reactions and 8 genes.
The model file names no subsystems; reactions are grouped by the subsystem or pathway that their identifiers have in BiGG, VMH, KEGG or MetaCyc, so a group may be only a fragment of its pathway.

1. peroxisomal acyl-CoA thioesterase, EC 3.1.2.2
   0.0768158 prot_M7WMY6 [cytoplasm] + decanoyl-CoA [peroxisome] + H2O [peroxisome] => CoA [peroxisome] + decanoate [peroxisome] + H+ [peroxisome]
   Genes: RHTO_01116
   Note: Identified from homology, manual curation

2. enoyl-ACP reductase (butanoyl-ACP), EC 1.3.1.104
   0.00145261 prot_M7WWD6 [cytoplasm] + H+ [mitochondrion] + NADPH [mitochondrion] + trans-but-2-enoyl-ACP [mitochondrion] => NADP(+) [mitochondrion] + butanoyl-ACP [mitochondrion]
   Genes: RHTO_00685
   Note: Identified from homology to Yarrowia lipolytica

3. enoyl-ACP reductase (hexanoyl-ACP), EC 1.3.1.104
   0.00145261 prot_M7WWD6 [cytoplasm] + H+ [mitochondrion] + NADPH [mitochondrion] + trans-hex-2-enoyl-ACP [mitochondrion] => NADP(+) [mitochondrion] + hexanoyl-ACP [mitochondrion]
   Genes: RHTO_00685
   Note: Identified from homology to Yarrowia lipolytica

4. enoyl-ACP reductase (octanoyl-ACP), EC 1.3.1.104
   0.00145261 prot_M7WWD6 [cytoplasm] + H+ [mitochondrion] + NADPH [mitochondrion] + trans-oct-2-enoyl-ACP [mitochondrion] => NADP(+) [mitochondrion] + octanoyl-ACP [mitochondrion]
   Genes: RHTO_00685
   Note: Identified from homology to Yarrowia lipolytica

5. elongase I (3-oxotetradecanoyl-CoA), EC 2.3.1.199
   2.32868 prot_M7XAE2 [cytoplasm] + lauroyl-CoA [endoplasmic reticulum membrane] + malonyl-CoA [endoplasmic reticulum membrane] + H+ [endoplasmic reticulum membrane] => CO2 [endoplasmic reticulum membrane] + CoA [endoplasmic reticulum membrane] + 3-oxotetradecanoyl-CoA [endoplasmic reticulum membrane]
   Genes: RHTO_02657
   Note: Included by getModelFromHomology

6. B-ketoacyl-CoA reductase ((S)-3-hydroxytetradecanoyl-CoA), EC 1.1.1.330
   6.30376 prot_M7WLV7 [cytoplasm] + H+ [endoplasmic reticulum membrane] + 3-oxotetradecanoyl-CoA [endoplasmic reticulum membrane] + NADPH [endoplasmic reticulum membrane] => NADP(+) [endoplasmic reticulum membrane] + (S)-3-hydroxytetradecanoyl-CoA [endoplasmic reticulum membrane]
   Genes: RHTO_05562
   Note: Included by getModelFromHomology

7. B-hydroxyacyl-CoA dehydratase (trans-tetradec-2-enoyl-CoA), EC 4.2.1.134
   0.453702 prot_M7XIX2 [cytoplasm] + (S)-3-hydroxytetradecanoyl-CoA [endoplasmic reticulum membrane] => H2O [endoplasmic reticulum membrane] + trans-tetradec-2-enoyl-CoA [endoplasmic reticulum membrane]
   Genes: RHTO_03657
   Note: Included by getModelFromHomology

8. B-hydroxyacyl-CoA dehydratase (trans-tetradec-2-enoyl-CoA) (reversible), EC 4.2.1.134
   0.431493 prot_M7XIX2 [cytoplasm] + H2O [endoplasmic reticulum membrane] + trans-tetradec-2-enoyl-CoA [endoplasmic reticulum membrane] => (S)-3-hydroxytetradecanoyl-CoA [endoplasmic reticulum membrane]
   Genes: RHTO_03657
   Note: Included by getModelFromHomology

9. trans-2-enoyl-CoA reductase (n-C14:0CoA), EC 1.3.1.93
   3.74686 prot_M7WDE2 [cytoplasm] + H+ [endoplasmic reticulum membrane] + NADPH [endoplasmic reticulum membrane] + trans-tetradec-2-enoyl-CoA [endoplasmic reticulum membrane] => myristoyl-CoA [endoplasmic reticulum membrane] + NADP(+) [endoplasmic reticulum membrane]
   Genes: RHTO_05958
   Note: Included by getModelFromHomology

10. elongase I (3-oxopalmitoyl-CoA), EC 2.3.1.199
   2.35272 prot_M7XAE2 [cytoplasm] + malonyl-CoA [endoplasmic reticulum membrane] + H+ [endoplasmic reticulum membrane] + myristoyl-CoA [endoplasmic reticulum membrane] => CO2 [endoplasmic reticulum membrane] + CoA [endoplasmic reticulum membrane] + 3-oxopalmitoyl-CoA [endoplasmic reticulum membrane]
   Genes: RHTO_02657
   Note: Included by getModelFromHomology

11. B-ketoacyl-CoA reductase ((S)-3-hydroxypalmitoyl-CoA), EC 1.1.1.330
   6.50545 prot_M7WLV7 [cytoplasm] + H+ [endoplasmic reticulum membrane] + 3-oxopalmitoyl-CoA [endoplasmic reticulum membrane] + NADPH [endoplasmic reticulum membrane] => NADP(+) [endoplasmic reticulum membrane] + (S)-3-hydroxypalmitoyl-CoA [endoplasmic reticulum membrane]
   Genes: RHTO_05562
   Note: Included by getModelFromHomology

12. B-hydroxyacyl-CoA dehydratase (trans-hexadec-2-enoyl-CoA), EC 4.2.1.134
   0.457821 prot_M7XIX2 [cytoplasm] + (S)-3-hydroxypalmitoyl-CoA [endoplasmic reticulum membrane] => H2O [endoplasmic reticulum membrane] + trans-hexadec-2-enoyl-CoA [endoplasmic reticulum membrane]
   Genes: RHTO_03657
   Note: Included by getModelFromHomology

13. B-hydroxyacyl-CoA dehydratase (trans-hexadec-2-enoyl-CoA) (reversible), EC 4.2.1.134
   0.436462 prot_M7XIX2 [cytoplasm] + H2O [endoplasmic reticulum membrane] + trans-hexadec-2-enoyl-CoA [endoplasmic reticulum membrane] => (S)-3-hydroxypalmitoyl-CoA [endoplasmic reticulum membrane]
   Genes: RHTO_03657
   Note: Included by getModelFromHomology

14. trans-2-enoyl-CoA reductase (n-C16:0CoA), EC 1.3.1.93
   3.9374 prot_M7WDE2 [cytoplasm] + H+ [endoplasmic reticulum membrane] + NADPH [endoplasmic reticulum membrane] + trans-hexadec-2-enoyl-CoA [endoplasmic reticulum membrane] => palmitoyl-CoA [endoplasmic reticulum membrane] + NADP(+) [endoplasmic reticulum membrane]
   Genes: RHTO_05958
   Note: Included by getModelFromHomology

15. elongase II (3-oxooctadecanoyl-CoA), EC 2.3.1.199
   2.46619 prot_M7XAE2 [cytoplasm] + malonyl-CoA [endoplasmic reticulum membrane] + H+ [endoplasmic reticulum membrane] + palmitoyl-CoA [endoplasmic reticulum membrane] => CO2 [endoplasmic reticulum membrane] + CoA [endoplasmic reticulum membrane] + 3-oxooctadecanoyl-CoA [endoplasmic reticulum membrane]
   Genes: RHTO_02657
   Note: Included by getModelFromHomology

16. B-ketoacyl-CoA reductase (3-hydroxyoctadecanoyl-CoA), EC 1.1.1.330
   6.66659 prot_M7WLV7 [cytoplasm] + H+ [endoplasmic reticulum membrane] + 3-oxooctadecanoyl-CoA [endoplasmic reticulum membrane] + NADPH [endoplasmic reticulum membrane] => NADP(+) [endoplasmic reticulum membrane] + 3-hydroxyoctadecanoyl-CoA [endoplasmic reticulum membrane]
   Genes: RHTO_05562
   Note: Included by getModelFromHomology

17. B-hydroxyacyl-CoA dehydratase (trans-octadec-2-enoyl-CoA), EC 4.2.1.134
   0.462833 prot_M7XIX2 [cytoplasm] + 3-hydroxyoctadecanoyl-CoA [endoplasmic reticulum membrane] => H2O [endoplasmic reticulum membrane] + trans-octadec-2-enoyl-CoA [endoplasmic reticulum membrane]
   Genes: RHTO_03657
   Note: Included by getModelFromHomology

18. B-hydroxyacyl-CoA dehydratase (trans-octadec-2-enoyl-CoA) (reversible), EC 4.2.1.134
   0.440934 prot_M7XIX2 [cytoplasm] + H2O [endoplasmic reticulum membrane] + trans-octadec-2-enoyl-CoA [endoplasmic reticulum membrane] => 3-hydroxyoctadecanoyl-CoA [endoplasmic reticulum membrane]
   Genes: RHTO_03657
   Note: Included by getModelFromHomology

19. trans-2-enoyl-CoA reductase (n-C18:0CoA), EC 1.3.1.93
   4.11944 prot_M7WDE2 [cytoplasm] + H+ [endoplasmic reticulum membrane] + NADPH [endoplasmic reticulum membrane] + trans-octadec-2-enoyl-CoA [endoplasmic reticulum membrane] => stearoyl-CoA [endoplasmic reticulum membrane] + NADP(+) [endoplasmic reticulum membrane]
   Genes: RHTO_05958
   Note: Included by getModelFromHomology

20. elongase II or III (3-oxoicosanoyl-CoA), EC 2.3.1.199
   2.6339 prot_M7XAE2 [cytoplasm] + malonyl-CoA [endoplasmic reticulum membrane] + H+ [endoplasmic reticulum membrane] + stearoyl-CoA [endoplasmic reticulum membrane] => CO2 [endoplasmic reticulum membrane] + CoA [endoplasmic reticulum membrane] + 3-oxoicosanoyl-CoA [endoplasmic reticulum membrane]
   Genes: RHTO_02657
   Note: Included by getModelFromHomology

21. B-ketoacyl-CoA reductase (3-hydroxyicosanoyl-CoA), EC 1.1.1.330
   6.75555 prot_M7WLV7 [cytoplasm] + H+ [endoplasmic reticulum membrane] + 3-oxoicosanoyl-CoA [endoplasmic reticulum membrane] + NADPH [endoplasmic reticulum membrane] => NADP(+) [endoplasmic reticulum membrane] + 3-hydroxyicosanoyl-CoA [endoplasmic reticulum membrane]
   Genes: RHTO_05562
   Note: Included by getModelFromHomology

22. B-hydroxyacyl-CoA dehydratase (trans-icos-2-enoyl-CoA), EC 4.2.1.134
   0.471767 prot_M7XIX2 [cytoplasm] + 3-hydroxyicosanoyl-CoA [endoplasmic reticulum membrane] => H2O [endoplasmic reticulum membrane] + trans-icos-2-enoyl-CoA [endoplasmic reticulum membrane]
   Genes: RHTO_03657
   Note: Included by getModelFromHomology

23. B-hydroxyacyl-CoA dehydratase (trans-icos-2-enoyl-CoA) (reversible), EC 4.2.1.134
   1.98977e-06 prot_M7XIX2 [cytoplasm] + H2O [endoplasmic reticulum membrane] + trans-icos-2-enoyl-CoA [endoplasmic reticulum membrane] => 3-hydroxyicosanoyl-CoA [endoplasmic reticulum membrane]
   Genes: RHTO_03657
   Note: Included by getModelFromHomology

24. trans-2-enoyl-CoA reductase (n-C20:0CoA), EC 1.3.1.93
   0.00114663 prot_M7WDE2 [cytoplasm] + H+ [endoplasmic reticulum membrane] + NADPH [endoplasmic reticulum membrane] + trans-icos-2-enoyl-CoA [endoplasmic reticulum membrane] => icosanoyl-CoA [endoplasmic reticulum membrane] + NADP(+) [endoplasmic reticulum membrane]
   Genes: RHTO_05958
   Note: Included by getModelFromHomology

25. elongase II or III (3-oxodocosanoyl-CoA), EC 2.3.1.199
   2.8053 prot_M7XAE2 [cytoplasm] + malonyl-CoA [endoplasmic reticulum membrane] + H+ [endoplasmic reticulum membrane] + icosanoyl-CoA [endoplasmic reticulum membrane] => CO2 [endoplasmic reticulum membrane] + CoA [endoplasmic reticulum membrane] + 3-oxodocosanoyl-CoA [endoplasmic reticulum membrane]
   Genes: RHTO_02657
   Note: Included by getModelFromHomology

26. B-ketoacyl-CoA reductase (3-hydroxydocosanoyl-CoA), EC 1.1.1.330
   6.83821 prot_M7WLV7 [cytoplasm] + H+ [endoplasmic reticulum membrane] + 3-oxodocosanoyl-CoA [endoplasmic reticulum membrane] + NADPH [endoplasmic reticulum membrane] => NADP(+) [endoplasmic reticulum membrane] + 3-hydroxydocosanoyl-CoA [endoplasmic reticulum membrane]
   Genes: RHTO_05562
   Note: Included by getModelFromHomology

27. B-hydroxyacyl-CoA dehydratase (trans-docos-2-enoyl-CoA), EC 4.2.1.134
   0.480136 prot_M7XIX2 [cytoplasm] + 3-hydroxydocosanoyl-CoA [endoplasmic reticulum membrane] => H2O [endoplasmic reticulum membrane] + trans-docos-2-enoyl-CoA [endoplasmic reticulum membrane]
   Genes: RHTO_03657
   Note: Included by getModelFromHomology

28. B-hydroxyacyl-CoA dehydratase (trans-docos-2-enoyl-CoA) (reversible), EC 4.2.1.134
   0.549699 prot_M7XIX2 [cytoplasm] + H2O [endoplasmic reticulum membrane] + trans-docos-2-enoyl-CoA [endoplasmic reticulum membrane] => 3-hydroxydocosanoyl-CoA [endoplasmic reticulum membrane]
   Genes: RHTO_03657
   Note: Included by getModelFromHomology

29. trans-2-enoyl-CoA reductase (n-C22:0CoA), EC 1.3.1.93
   5.33936 prot_M7WDE2 [cytoplasm] + H+ [endoplasmic reticulum membrane] + NADPH [endoplasmic reticulum membrane] + trans-docos-2-enoyl-CoA [endoplasmic reticulum membrane] => docosanoyl-CoA [endoplasmic reticulum membrane] + NADP(+) [endoplasmic reticulum membrane]
   Genes: RHTO_05958
   Note: Included by getModelFromHomology

30. elongase II or III (3-oxotetracosanoyl-CoA), EC 2.3.1.199
   2.9806 prot_M7XAE2 [cytoplasm] + malonyl-CoA [endoplasmic reticulum membrane] + H+ [endoplasmic reticulum membrane] + docosanoyl-CoA [endoplasmic reticulum membrane] => CO2 [endoplasmic reticulum membrane] + CoA [endoplasmic reticulum membrane] + 3-oxotetracosanoyl-CoA [endoplasmic reticulum membrane]
   Genes: RHTO_02657
   Note: Included by getModelFromHomology

31. B-ketoacyl-CoA reductase (3-hydroxytetracosanoyl-CoA), EC 1.1.1.330
   6.91589 prot_M7WLV7 [cytoplasm] + H+ [endoplasmic reticulum membrane] + 3-oxotetracosanoyl-CoA [endoplasmic reticulum membrane] + NADPH [endoplasmic reticulum membrane] => NADP(+) [endoplasmic reticulum membrane] + 3-hydroxytetracosanoyl-CoA [endoplasmic reticulum membrane]
   Genes: RHTO_05562
   Note: Included by getModelFromHomology

32. B-hydroxyacyl-CoA dehydratase (trans-tetracos-2-enoyl-CoA), EC 4.2.1.134
   0.487997 prot_M7XIX2 [cytoplasm] + 3-hydroxytetracosanoyl-CoA [endoplasmic reticulum membrane] => H2O [endoplasmic reticulum membrane] + trans-tetracos-2-enoyl-CoA [endoplasmic reticulum membrane]
   Genes: RHTO_03657
   Note: Included by getModelFromHomology

33. B-hydroxyacyl-CoA dehydratase (trans-tetracos-2-enoyl-CoA) (reversible), EC 4.2.1.134
   1.98977e-06 prot_M7XIX2 [cytoplasm] + H2O [endoplasmic reticulum membrane] + trans-tetracos-2-enoyl-CoA [endoplasmic reticulum membrane] => 3-hydroxytetracosanoyl-CoA [endoplasmic reticulum membrane]
   Genes: RHTO_03657
   Note: Included by getModelFromHomology

34. trans-2-enoyl-CoA reductase (n-C24:0CoA), EC 1.3.1.93
   0.00114663 prot_M7WDE2 [cytoplasm] + H+ [endoplasmic reticulum membrane] + NADPH [endoplasmic reticulum membrane] + trans-tetracos-2-enoyl-CoA [endoplasmic reticulum membrane] => tetracosanoyl-CoA [endoplasmic reticulum membrane] + NADP(+) [endoplasmic reticulum membrane]
   Genes: RHTO_05958
   Note: Included by getModelFromHomology

35. elongase III (3-oxohexacosanoyl-CoA), EC 2.3.1.199
   3.1519 prot_M7XAE2 [cytoplasm] + malonyl-CoA [endoplasmic reticulum membrane] + H+ [endoplasmic reticulum membrane] + tetracosanoyl-CoA [endoplasmic reticulum membrane] => CO2 [endoplasmic reticulum membrane] + CoA [endoplasmic reticulum membrane] + 3-oxohexacosanoyl-CoA [endoplasmic reticulum membrane]
   Genes: RHTO_02657
   Note: Included by getModelFromHomology

36. B-ketoacyl-CoA reductase ((S)-3-hydroxyhexacosanoyl-CoA), EC 1.1.1.330
   6.98819 prot_M7WLV7 [cytoplasm] + H+ [endoplasmic reticulum membrane] + 3-oxohexacosanoyl-CoA [endoplasmic reticulum membrane] + NADPH [endoplasmic reticulum membrane] => NADP(+) [endoplasmic reticulum membrane] + (S)-3-hydroxyhexacosanoyl-CoA [endoplasmic reticulum membrane]
   Genes: RHTO_05562
   Note: Included by getModelFromHomology

37. B-hydroxyacyl-CoA dehydratase (trans-hexacos-2-enoyl-CoA), EC 4.2.1.134
   0.495386 prot_M7XIX2 [cytoplasm] + (S)-3-hydroxyhexacosanoyl-CoA [endoplasmic reticulum membrane] => H2O [endoplasmic reticulum membrane] + trans-hexacos-2-enoyl-CoA [endoplasmic reticulum membrane]
   Genes: RHTO_03657
   Note: Included by getModelFromHomology

38. B-hydroxyacyl-CoA dehydratase (trans-hexacos-2-enoyl-CoA) (reversible), EC 4.2.1.134
   0.463861 prot_M7XIX2 [cytoplasm] + H2O [endoplasmic reticulum membrane] + trans-hexacos-2-enoyl-CoA [endoplasmic reticulum membrane] => (S)-3-hydroxyhexacosanoyl-CoA [endoplasmic reticulum membrane]
   Genes: RHTO_03657
   Note: Included by getModelFromHomology

39. trans-2-enoyl-CoA reductase (n-C26:0CoA), EC 1.3.1.93
   4.18677 prot_M7WDE2 [cytoplasm] + H+ [endoplasmic reticulum membrane] + NADPH [endoplasmic reticulum membrane] + trans-hexacos-2-enoyl-CoA [endoplasmic reticulum membrane] => NADP(+) [endoplasmic reticulum membrane] + hexacosanoyl-CoA [endoplasmic reticulum membrane]
   Genes: RHTO_05958
   Note: Included by getModelFromHomology

40. peroxisomal acyl-CoA thioesterase (4:0), EC 3.1.2.2
   0.0570871 prot_M7WMY6 [cytoplasm] + H2O [peroxisome] + butanoyl-CoA [peroxisome] => CoA [peroxisome] + H+ [peroxisome] + butyrate [peroxisome]
   Genes: RHTO_01116
   Note: Identified from homology, manual curation

41. peroxisomal acyl-CoA thioesterase (6:0), EC 3.1.2.2
   870.579 prot_M7WMY6 [cytoplasm] + H2O [peroxisome] + hexanoyl-CoA [peroxisome] => CoA [peroxisome] + H+ [peroxisome] + hexanoate [peroxisome]
   Genes: RHTO_01116
   Note: Identified from homology, manual curation

42. 2-enoyl-CoA hydratase (3-hydroxydecanoyl-CoA), EC 1.1.1.n12, 4.2.1.119
   0.0241934 prot_M7X3J1 [cytoplasm] + H2O [peroxisome] + trans-dec-2-enoyl-CoA [peroxisome] => (R)-3-hydroxydecanoyl-CoA [peroxisome]
   Genes: RHTO_06581
   Note: Included by getModelFromHomology

43. 3-hydroxyacyl-CoA dehydrogenase (3-oxodecanoyl-CoA), EC 1.1.1.n12, 4.2.1.119
   0.0241934 prot_M7X3J1 [cytoplasm] + (R)-3-hydroxydecanoyl-CoA [peroxisome] + NAD [peroxisome] => 3-oxodecanoyl-CoA [peroxisome] + H+ [peroxisome] + NADH [peroxisome]
   Genes: RHTO_06581
   Note: Included by getModelFromHomology

44. 2-enoyl-CoA hydratase (3-hydroxydodecanoyl-CoA), EC 1.1.1.n12, 4.2.1.119
   0.0241934 prot_M7X3J1 [cytoplasm] + H2O [peroxisome] + trans-dodec-2-enoyl-CoA [peroxisome] => (R)-3-hydroxylauroyl-CoA [peroxisome]
   Genes: RHTO_06581
   Note: Included by getModelFromHomology

45. 3-hydroxyacyl-CoA dehydrogenase (3-oxododecanoyl-CoA), EC 1.1.1.n12, 4.2.1.119
   0.0241934 prot_M7X3J1 [cytoplasm] + (R)-3-hydroxylauroyl-CoA [peroxisome] + NAD [peroxisome] => 3-oxolauroyl-CoA [peroxisome] + H+ [peroxisome] + NADH [peroxisome]
   Genes: RHTO_06581
   Note: Included by getModelFromHomology

46. 2-enoyl-CoA hydratase (3-hydroxytetradecanoyl-CoA), EC 1.1.1.n12, 4.2.1.119
   0.0241934 prot_M7X3J1 [cytoplasm] + H2O [peroxisome] + trans-tetradec-2-enoyl-CoA [peroxisome] => (S)-3-hydroxytetradecanoyl-CoA [peroxisome]
   Genes: RHTO_06581
   Note: Included by getModelFromHomology

47. 3-hydroxyacyl-CoA dehydrogenase (3-oxotetradecanoyl-CoA), EC 1.1.1.n12, 4.2.1.119
   0.0241934 prot_M7X3J1 [cytoplasm] + (S)-3-hydroxytetradecanoyl-CoA [peroxisome] + NAD [peroxisome] => 3-oxotetradecanoyl-CoA [peroxisome] + H+ [peroxisome] + NADH [peroxisome]
   Genes: RHTO_06581
   Note: Included by getModelFromHomology

48. 3-hydroxyacyl-CoA dehydrogenase (3-oxohexadecanoyl-CoA), EC 1.1.1.n12, 4.2.1.119
   0.0241934 prot_M7X3J1 [cytoplasm] + (S)-3-hydroxypalmitoyl-CoA [peroxisome] + NAD [peroxisome] => 3-oxopalmitoyl-CoA [peroxisome] + H+ [peroxisome] + NADH [peroxisome]
   Genes: RHTO_06581
   Note: Included by getModelFromHomology

49. oleoyl-CoA desaturase (n-C18:1CoA - n-C18:2CoA), ER membrane, EC 1.14.19.1
   33.8044 prot_M7XI95 [cytoplasm] + H+ [endoplasmic reticulum membrane] + oxygen [endoplasmic reticulum membrane] + NADH [endoplasmic reticulum membrane] + oleoyl-CoA [endoplasmic reticulum membrane] => linoleoyl-CoA [endoplasmic reticulum membrane] + 2 H2O [endoplasmic reticulum membrane] + NAD [endoplasmic reticulum membrane]
   Genes: RHTO_03911
   Note: Included by getModelFromHomology

Genes: RHTO_06581, RHTO_01116, RHTO_00685, RHTO_02657, RHTO_05562, RHTO_03657, RHTO_05958, RHTO_03911